Porphyrin and chlorophyll metabolism in an organism or community that the file does not name
Subsystem of Model Exported from COBRA Toolbox (ssbio/c_trachomatis), a genome-scale metabolic model of an organism or community that the file does not name. It holds 15 reactions and 5 genes.
The model file names no subsystems; reactions are grouped by the subsystem or pathway that their identifiers have in BiGG, VMH, KEGG or MetaCyc, so a group may be only a fragment of its pathway.

- Nicotinate ribonucleotide + Dimethylbenzimidazole → H+ + Niacin + alpha-Ribazole 5'-phosphate in the cytosol. Nicotinate-nucleotide:dimethylbenzimidazole phospho-D-ribosyltransferase (EC 2.4.2.21), encoded by unknown gene.
- H2O + alpha-Ribazole 5'-phosphate → Phosphate + alpha-Ribazole in the cytosol. alpha-ribazole 5-phosphate phosphatase (EC 3.1.3.73), encoded by unknown gene.
- alpha-Ribazole + Adenosylcobinamide-GDP → H+ + GMP + Calomide in the cytosol. Adenosylcobalamin 5'-phosphate synthase (EC 2.7.8.26), encoded by unknown gene.
- 2 5-Aminolevulinate → 2 H2O + H+ + Porphobilinogen in the cytosol. 5-aminolevulinate hydro-lyase (adding 5-aminolevulinate and cyclizing; porphobilinogen-forming) (EC 4.2.1.24), encoded by CTL0001.
- H2O + 4 Porphobilinogen → 4 NH3 + Hydroxymethylbilane in the cytosol. porphobilinogen:(4-[2-carboxyethyl]-3-[carboxymethyl]pyrrol-2-yl)methyltransferase (hydrolysing) (EC 2.5.1.61, 4.3.1.8), encoded by CTL0551.
- Hydroxymethylbilane → H2O + UroporphyrinogenIII in the cytosol. Hydroxymethylbilane hydro-lyase(cyclizing) (EC 4.2.1.75), encoded by unknown gene.
- 4 H+ + UroporphyrinogenIII → 4 CO2 + CoproporphyrinogenIII in the cytosol. Uroporphyrinogen-III carboxy-lyase (EC 4.1.1.37), encoded by CTL0116.
- O2 + 2 H+ + CoproporphyrinogenIII → 2 H2O + 2 CO2 + ProtoporphyrinogenIX in the cytosol. Coproporphyrinogen:oxygen oxidoreductase(decarboxylating) (EC 1.3.3.3), encoded by unknown gene.
- 3 O2 + 2 ProtoporphyrinogenIX → 6 H2O + 2 Protoporphyrin in the cytosol. Protoporphyrinogen-IX:oxygen oxidoreductase (EC 1.3.3.4), encoded by CTL0114.
- Protoporphyrin + Fe2+ → Heme + 2 H+ in the cytosol. protoheme ferro-lyase (protoporphyrin-forming) (EC 4.99.1.1), encoded by CTL0746.
- 2 S-Adenosyl-L-methionine + UroporphyrinogenIII → 2 S-Adenosyl-homocysteine + H+ + Precorrin 2 in the cytosol. S-Adenosyl-L-methionine:uroporphyrin-III C-methyltransferase (EC 2.1.1.107), encoded by unknown gene.
- Sirohydrochlorin + Fe2+ → 2 H+ + Siroheme in the cytosol. S-Adenosyl-L-methionine:uroporphyrin-III C-methyltransferase (EC 4.99.1.4), encoded by unknown gene.
- ATP + H+ + Cobinamide → Triphosphate + Adenosyl cobinamide in the cytosol. ATP:cobinamide Cobeta-adenosyltransferase (EC 2.5.1.17), encoded by unknown gene.
- GTP + Adenosyl cobinamide → GDP + H+ + Adenosyl cobinamide phosphate in the cytosol. rxn04413 (EC 2.7.1.156), encoded by unknown gene.
- GTP + Adenosyl cobinamide phosphate → PPi + H+ + Adenosylcobinamide-GDP in the cytosol. Adenosyl cobinamide phosphate guanyltransferase (EC 2.7.7.62), encoded by unknown gene.